One subsystem of results_no_weight_file (opencobra/cobratoolbox), a genome-scale metabolic model of Escherichia coli str. K-12 substr. MG1655: 3 reactions.
The model file names no subsystems; reactions are grouped by the subsystem or pathway that their identifiers have in BiGG, VMH, KEGG or MetaCyc, so a group may be only a fragment of its pathway.

1. ATP:Sedoheptulose 7-phosphate 1-phosphotransferase
   ATP C10H12N5O13P3 + s7p <=> ADP C10H12N5O10P2 + Sedoheptulose 1,7-bisphosphate  (cytosol)

2. ATP:Sedoheptulose 7-phosphate 1-phosphotransferase
   ATP C10H12N5O13P3 + s7p <=> ADP C10H12N5O10P2 + Sedoheptulose 1,7-bisphosphate  (extracellular space)

3. ATP:Sedoheptulose 7-phosphate 1-phosphotransferase
   ATP C10H12N5O13P3 + s7p <=> ADP C10H12N5O10P2 + Sedoheptulose 1,7-bisphosphate  (periplasm)

Subsystem: sedoheptulose bisphosphate bypass